Glycine, serine and threonine metabolism - Salmonella enterica subsp. enterica serovar Typhimurium DT104
KEGG pathway send00260
Organism: Salmonella enterica subsp. enterica serovar Typhimurium DT104 (Prokaryotes > Bacteria > Enterobacteria > Salmonella)
Genes are placed on KEGG's reference pathway by orthology. The organism may not use every step.
Class: Metabolism > Amino acid metabolism

## Threonine biosynthesis, aspartate => homoserine => threonine (module M00018, complete in this genome)
Step 1: L-Aspartate => 4-Phospho-L-aspartate. ATP + L-Aspartate <=> ADP + 4-Phospho-L-aspartate (R00480, EC 2.7.2.4). Catalysed by aspartate kinase: lysC (DT104_42141); bifunctional aspartokinase / homoserine dehydrogenase 1: thrA (DT104_00011); bifunctional aspartokinase / homoserine dehydrogenase 2: metL (DT104_41101).
Step 2: 4-Phospho-L-aspartate => L-Aspartate 4-semialdehyde. L-Aspartate 4-semialdehyde + Orthophosphate + NADP+ <=> 4-Phospho-L-aspartate + NADPH + H+ (R02291, EC 1.2.1.11). Catalysed by aspartate-semialdehyde dehydrogenase: asd (DT104_35221).
Step 3: L-Aspartate 4-semialdehyde <=> L-Homoserine. L-Homoserine + NAD+ <=> L-Aspartate 4-semialdehyde + NADH + H+ (R01773, EC 1.1.1.3). Catalysed by bifunctional aspartokinase / homoserine dehydrogenase 1: thrA; bifunctional aspartokinase / homoserine dehydrogenase 2: metL. Alternatively: L-Homoserine + NADP+ <=> L-Aspartate 4-semialdehyde + NADPH + H+ (R01775, EC 1.1.1.3). Catalysed by bifunctional aspartokinase / homoserine dehydrogenase 1: thrA; bifunctional aspartokinase / homoserine dehydrogenase 2: metL.
Step 4: L-Homoserine => O-Phospho-L-homoserine. ATP + L-Homoserine <=> ADP + O-Phospho-L-homoserine (R01771, EC 2.7.1.39). Catalysed by homoserine kinase: thrB (DT104_00021).
Step 5: O-Phospho-L-homoserine => L-Threonine. O-Phospho-L-homoserine + H2O <=> L-Threonine + Orthophosphate (R01466, EC 4.2.3.1). Catalysed by threonine synthase: thrC (DT104_00031).

## Serine biosynthesis, glycerate-3P => serine (module M00020, complete in this genome)
Step 1: 3-Phospho-D-glycerate <=> 3-Phosphonooxypyruvate. 3-Phospho-D-glycerate + NAD+ <=> 3-Phosphonooxypyruvate + NADH + H+ (R01513, EC 1.1.1.95). Catalysed by D-3-phosphoglycerate dehydrogenase / 2-oxoglutarate reductase: serA (DT104_30581).
Step 2: 3-Phosphonooxypyruvate <=> O-Phospho-L-serine. O-Phospho-L-serine + 2-Oxoglutarate <=> 3-Phosphonooxypyruvate + L-Glutamate (R04173, EC 2.6.1.52). Catalysed by phosphoserine aminotransferase: serC (DT104_09511).
Step 3: O-Phospho-L-serine => L-Serine. O-Phospho-L-serine + H2O <=> L-Serine + Orthophosphate (R00582, EC 3.1.3.3). Catalysed by phosphoserine phosphatase: serB (DT104_45651).

## Glycine cleavage system (module M00621, complete in this genome)
Step 1: Glycine + Lipoylprotein <=> [Protein]-S8-aminomethyldihydrolipoyllysine + CO2 (R03425, EC 1.4.4.2). Catalysed by glycine cleavage system P protein (glycine dehydrogenase): gcvP (DT104_30491).
Step 2: [Protein]-S8-aminomethyldihydrolipoyllysine + Tetrahydrofolate <=> Dihydrolipoylprotein + 5,10-Methylenetetrahydrofolate + Ammonia (R04125, EC 2.1.2.10). Catalysed by glycine cleavage system T protein (aminomethyltransferase): gcvT (DT104_30511).
Step 3: Dihydrolipoylprotein => Lipoylprotein. Dihydrolipoylprotein + NAD+ <=> Lipoylprotein + NADH + H+ (R03815, EC 1.8.1.4). Catalysed by dihydrolipoyl dehydrogenase: lpdA (DT104_01591).
Step 4: From the substrate of step 2: Glycine + Tetrahydrofolate => Ammonia + 5,10-Methylenetetrahydrofolate. Glycine + Tetrahydrofolate + NAD+ <=> 5,10-Methylenetetrahydrofolate + Ammonia + CO2 + NADH + H+ (R01221, EC 1.4.1.27). Catalysed by glycine cleavage system P protein (glycine dehydrogenase): gcvP; dihydrolipoyl dehydrogenase: lpdA; glycine cleavage system T protein (aminomethyltransferase): gcvT; glycine cleavage system H protein: gcvH (DT104_30501).

## Further reactions
  Glycine <=> L-Serine. 5,10-Methylenetetrahydrofolate + Glycine + H2O <=> Tetrahydrofolate + L-Serine (R00945, EC 2.1.2.1). Catalysed by glycine hydroxymethyltransferase: glyA (DT104_26071).
  L-Serine => Pyruvate. L-Serine <=> Pyruvate + Ammonia (R00220, EC 4.3.1.17, 4.3.1.19). Catalysed by L-serine dehydratase: tdcG (DT104_32351), DT104_22561, sdaA (DT104_17941), sdaB (DT104_29691); threonine dehydratase: tdcB (DT104_32391), ilvA (DT104_39231).
  L-Threonine <=> Glycine. L-Threonine <=> Glycine + Acetaldehyde (R00751, EC 4.1.2.48). Catalysed by threonine aldolase: ybjU (DT104_09101).
  Glycine <=> L-2-Amino-3-oxobutanoic acid. Acetyl-CoA + Glycine <=> CoA + L-2-Amino-3-oxobutanoic acid (R00371, EC 2.3.1.29). Catalysed by glycine C-acetyltransferase: kbl (DT104_36931).
  Glycine <=> L-Allothreonine. L-Allothreonine <=> Glycine + Acetaldehyde (R06171, EC 4.1.2.48). Catalysed by threonine aldolase: ybjU.
  L-Allothreonine => L-2-Amino-3-oxobutanoic acid. L-Allothreonine + NADP+ <=> L-2-Amino-3-oxobutanoic acid + NADPH + H+ (R10851, EC 1.1.1.381). Catalysed by 3-hydroxy acid dehydrogenase / malonic semialdehyde reductase: DT104_14811.
  L-Threonine => 2-Oxobutanoate. L-Threonine <=> 2-Oxobutanoate + Ammonia (R00996, EC 4.3.1.19). Catalysed by threonine dehydratase: tdcB, ilvA.
  L-Threonine => L-2-Amino-3-oxobutanoic acid. L-Threonine + NAD+ <=> L-2-Amino-3-oxobutanoic acid + NADH + H+ (R01465, EC 1.1.1.103). Catalysed by threonine 3-dehydrogenase: tdh (DT104_36921).
  L-Serine <=> D-Serine (R00589, EC 5.1.1.10). Catalysed by amino-acid racemase: ygeA (DT104_30121).
  D-Serine <=> Pyruvate. D-Serine <=> Pyruvate + Ammonia (R00221, EC 4.3.1.18). Catalysed by D-serine dehydratase: dsdA (DT104_37881).
  L-Serine => Phosphatidylserine. CDP-diacylglycerol + L-Serine <=> CMP + Phosphatidylserine (R01800, EC 2.7.8.8). Catalysed by CDP-diacylglycerol---serine O-phosphatidyltransferase: pssA (DT104_27061).
  L-Serine => L-Tryptophan. L-Serine + Indoleglycerol phosphate <=> L-Tryptophan + D-Glyceraldehyde 3-phosphate + H2O (R02722, EC 4.2.1.20). Catalysed by tryptophan synthase alpha chain: trpA (DT104_16971); tryptophan synthase beta chain: trpB (DT104_16961).
  D-Glycerate <=> Hydroxypyruvate. D-Glycerate + NAD+ <=> Hydroxypyruvate + NADH + H+ (R01388, EC 1.1.1.81). Catalysed by glyoxylate/hydroxypyruvate/2-ketogluconate reductase: yiaE (DT104_36311); glyoxylate/hydroxypyruvate reductase: DT104_11141.
  D-Glycerate <=> Hydroxypyruvate. D-Glycerate + NADP+ <=> Hydroxypyruvate + NADPH + H+ (R01392, EC 1.1.1.79, 1.1.1.81). Catalysed by glyoxylate/hydroxypyruvate/2-ketogluconate reductase: yiaE; glyoxylate/hydroxypyruvate reductase: DT104_11141.
  D-Glycerate => 2-Phospho-D-glycerate. D-Glycerate + ATP <=> 2-Phospho-D-glycerate + ADP (R08572, EC 2.7.1.165). Catalysed by glycerate 2-kinase: DT104_32421, DT104_29571.
  2-Phospho-D-glycerate <=> 3-Phospho-D-glycerate (R01518, EC 5.4.2.11, 5.4.2.12). Catalysed by 2,3-bisphosphoglycerate-dependent phosphoglycerate mutase: gpmA (DT104_07881); 2,3-bisphosphoglycerate-independent phosphoglycerate mutase: DT104_36871; 2,3-bisphosphoglycerate-dependent phosphoglycerate mutase: gpmB (DT104_45721).

## Modules complete in this genome
  Serine biosynthesis, glycerate-3P => serine (M00020)
  Threonine biosynthesis, aspartate => homoserine => threonine (M00018)
  Glycine cleavage system (M00621)
